Path2Models BMID000000142201: Valine, leucine and isoleucine degradation
Organism: Thioflavicoccus mobilis 8321
11 reactions and 13 genes.
The model assigns no subsystems; reactions are grouped by the KEGG pathway of their KEGG reaction, so a group may be only a fragment of its pathway. Arrows are two-way because the pipeline did not curate directions.

1. Acetyl-CoA:acetyl-CoA C-acetyltransferase (MNXR341_i), EC 2.3.1.16, 2.3.1.9
   CoA + acetoacetyl-CoA(4-) <=> 2 acetyl-CoA(4-)  (intracellular)
   Genes: Thimo_1642

2. L-Isoleucine:oxygen oxidoreductase (deaminating) (MNXR5949_i), EC 1.4.3.2
   H2O + L-isoleucine zwitterion + dioxygen <=> NH4(+) + hydrogen peroxide + (S)-3-methyl-2-oxovalerate  (intracellular)
   Genes: Thimo_1703

3. L-Isoleucine:2-oxoglutarate aminotransferase (MNXR31743_i), EC 2.6.1.42, 2.6.1.67
   2-oxoglutarate + L-isoleucine zwitterion <=> (S)-3-methyl-2-oxovalerate + L-glutamate  (intracellular)
   Genes: Thimo_1703

4. R07603 (MNXR60447_i), EC 1.2.4.4
   2 H(+) + (S)-3-methyl-2-oxovalerate + Thiamine diphosphate <=> CO(2) + 2-Methyl-1-hydroxybutyl-TPP  (intracellular)
   Genes: Thimo_1085

5. R07604 (MNXR60448_i), EC 1.2.4.4
   H(+) + [Dihydrolipoyllysine-residue (2-methylpropanoyl)transferase] S-(2-methylbutanoyl)dihydrolipoyllysine + Thiamine diphosphate <=> 2-Methyl-1-hydroxybutyl-TPP + Enzyme N6-(lipoyl)lysine  (intracellular)
   Genes: Thimo_1085

6. enzyme N6-(dihydrolipoyl)lysine:NAD+ oxidoreductase (MNXR60456_i), EC 1.8.1.4
   H(+) + NADH(2-) + Enzyme N6-(lipoyl)lysine <=> dihydrolipoylprotein + NAD(+)  (intracellular)
   Genes: Thimo_1085 or Thimo_0249 or Thimo_0250 or Thimo_0251 or Thimo_0252 or Thimo_0680 or Thimo_0681 or Thimo_1086 or Thimo_1087 or Thimo_1699 or Thimo_1700

7. (S)-2-methylbutanoyl-CoA:enzyme N6-(dihydrolipoyl)lysine S-(2-methylbutanoyl)transferase (MNXR59455_i), EC 2.3.1.168
   dihydrolipoylprotein + 2-methylbutanoyl-CoA <=> CoA + [Dihydrolipoyllysine-residue (2-methylpropanoyl)transferase] S-(2-methylbutanoyl)dihydrolipoyllysine  (intracellular)
   Genes: Thimo_1085

8. L-leucine:NAD+ oxidoreductase (deaminating) (MNXR5732_i), EC 1.4.1.9
   H(+) + NADH(2-) + NH4(+) + 4-methyl-2-oxopentanoate <=> L-leucine zwitterion + H2O + NAD(+)  (intracellular)
   Genes: Thimo_1703

9. L-Leucine:2-oxoglutarate aminotransferase (MNXR31792_i), EC 2.6.1.42, 2.6.1.6, 2.6.1.67
   4-methyl-2-oxopentanoate + L-glutamate <=> L-leucine zwitterion + 2-oxoglutarate  (intracellular)
   Genes: Thimo_1703

10. L-Valine:2-oxoglutarate aminotransferase (MNXR32586_i), EC 2.6.1.42, 2.6.1.6
   3-methyl-2-oxobutanoate + L-glutamate <=> L-valine zwitterion + 2-oxoglutarate  (intracellular)
   Genes: Thimo_1703

11. L-Valine:NAD+ oxidoreductase(deaminating) (MNXR14818_i), EC 1.4.1.23, 1.4.1.9
   H(+) + NADH(2-) + NH4(+) + 3-methyl-2-oxobutanoate <=> L-valine zwitterion + H2O + NAD(+)  (intracellular)
   Genes: Thimo_1703

Genes: Thimo_1085, Thimo_0249, Thimo_0250, Thimo_0251, Thimo_0252, Thimo_0680, Thimo_0681, Thimo_1086, Thimo_1087, Thimo_1699, Thimo_1700, Thimo_1642, Thimo_1703